Metabolic pathways - Gallibacterium salpingitidis (part 5 of 7)
KEGG pathway gss01100
Organism: Gallibacterium salpingitidis (Prokaryotes > Bacteria > other Gammaproteobacteria > Gallibacterium)
Genes are placed on KEGG's reference pathway by orthology. The organism may not use every step.

Further reactions
* Coproporphyrin III <=> Fe-coproporphyrin III. Fe-coproporphyrin III + 2 H+ <=> Coproporphyrin III + Fe2+ (R11329, EC 4.99.1.9). Catalysed by protoporphyrin/coproporphyrin ferrochelatase: hemH.
* Nicotinate D-ribonucleotide <=> Deamino-NAD+. ATP + Nicotinate D-ribonucleotide <=> Diphosphate + Deamino-NAD+ (R03005, EC 2.7.7.1). Catalysed by HTH-type transcriptional regulator, transcriptional repressor of NAD biosynthesis genes: nadR (NYR30_13210).
* (Z)-But-2-ene-1,2,3-tricarboxylate <=> (2S,3R)-3-Hydroxybutane-1,2,3-tricarboxylate. (2S,3R)-3-Hydroxybutane-1,2,3-tricarboxylate <=> (Z)-But-2-ene-1,2,3-tricarboxylate + H2O (R04425, EC 4.2.1.99). Catalysed by aconitate hydratase 2 / 2-methylisocitrate dehydratase: acnB.
* L-Leucine <=> 4-Methyl-2-oxopentanoate. L-Leucine + 2-Oxoglutarate <=> 4-Methyl-2-oxopentanoate + L-Glutamate (R01090, EC 2.6.1.42). Catalysed by branched-chain amino acid aminotransferase: NYR30_06545.
* Oxaloacetate <=> L-Aspartate. L-Aspartate + 2-Oxoglutarate <=> Oxaloacetate + L-Glutamate (R00355, EC 2.6.1.1). Catalysed by aspartate aminotransferase: NYR30_04875.
* Pyruvate <=> L-Alanine. L-Alanine + 2-Oxoglutarate <=> Pyruvate + L-Glutamate (R00258, EC 2.6.1.2). Catalysed by alanine-synthesizing transaminase: NYR30_12720.
* N-Acetyl-L-citrulline <=> L-Citrulline. N-Acetyl-L-citrulline + H2O <=> Acetate + L-Citrulline (R09107, EC 3.5.1.16). Catalysed by acetylornithine deacetylase: argE.
* Anthraniloyl-CoA <=> 2-Methylquinolin-4-ol. Anthraniloyl-CoA + 2 Malonyl-CoA <=> 2-Methylquinolin-4-ol + 3 CO2 + 3 CoA (R12049, EC 2.3.1.-). Catalysed by acyl carrier protein: acpP (NYR30_11130), NYR30_11905, NYR30_11910.
* Indoleglycerol phosphate <=> Indole. Indoleglycerol phosphate <=> Indole + D-Glyceraldehyde 3-phosphate (R02340, EC 4.2.1.20). Catalysed by tryptophan synthase alpha chain: trpA; tryptophan synthase beta chain: trpB.
* Nitric oxide <=> Nitrous oxide. 2 Nitric oxide + 2 Ferrocytochrome c + 2 H+ <=> Nitrous oxide + 2 Ferricytochrome c + H2O (R00294, EC 1.7.2.5). Catalysed by nitric oxide reductase subunit B: NYR30_00530.
* Acetate <=> Acetyl-CoA. ATP + Acetate + CoA <=> AMP + Diphosphate + Acetyl-CoA (R00235, EC 6.2.1.1). Catalysed by acetyl-CoA synthetase: acs (NYR30_08960).
* L-Gulonate <=> L-Gulono-1,4-lactone. L-Gulono-1,4-lactone + H2O <=> L-Gulonate (R02933, EC 3.1.1.17). Catalysed by gluconolactonase: NYR30_10730.
* 5,10-Methylenetetrahydrofolate <=> 5-Methyltetrahydrofolate. 5-Methyltetrahydrofolate + NAD+ <=> 5,10-Methylenetetrahydrofolate + NADH + H+ (R07168, EC 1.5.1.54). Catalysed by methylenetetrahydrofolate reductase (NADH): metF (NYR30_03755).
* 2-Oxo-3-hydroxy-4-phosphobutanoate <=> O-Phospho-4-hydroxy-L-threonine. O-Phospho-4-hydroxy-L-threonine + 2-Oxoglutarate <=> 2-Oxo-3-hydroxy-4-phosphobutanoate + L-Glutamate (R05085, EC 2.6.1.52). Catalysed by phosphoserine aminotransferase: serC.
* O-Phospho-4-hydroxy-L-threonine <=> 2-Amino-3-oxo-4-phosphonooxybutyrate. O-Phospho-4-hydroxy-L-threonine + NAD+ <=> 2-Amino-3-oxo-4-phosphonooxybutyrate + NADH + H+ (R05681, EC 1.1.1.262). Catalysed by 4-hydroxythreonine-4-phosphate dehydrogenase: NYR30_00960.
* 2-Amino-3-oxo-4-phosphonooxybutyrate <=> 3-Amino-2-oxopropyl phosphate. 2-Amino-3-oxo-4-phosphonooxybutyrate <=> 3-Amino-2-oxopropyl phosphate + CO2 (R07406, EC 1.1.1.262). Catalysed by 4-hydroxythreonine-4-phosphate dehydrogenase: NYR30_00960.
* Thiamin monophosphate <=> Thiamine. Thiamin monophosphate + H2O <=> Thiamine + Orthophosphate (R02135, EC 3.1.3.100). Catalysed by ribosome biogenesis GTPase / thiamine phosphate phosphatase: rsgA (NYR30_02580).
* L-Threonine <=> 2-Oxobutanoate. L-Threonine <=> 2-Oxobutanoate + Ammonia (R00996, EC 4.3.1.19). Catalysed by threonine dehydratase: ilvA (NYR30_00160).
* N-Acetyl-D-mannosamine <=> N-Acetyl-D-mannosamine 6-phosphate. ATP + N-Acetyl-D-mannosamine <=> ADP + N-Acetyl-D-mannosamine 6-phosphate (R02705, EC 2.7.1.60). Catalysed by N-acylmannosamine kinase: NYR30_04940.
* N-Acetylneuraminate <=> CMP-N-acetylneuraminate. CTP + N-Acetylneuraminate <=> Diphosphate + CMP-N-acetylneuraminate (R01117, EC 2.7.7.43). Catalysed by N-acylneuraminate cytidylyltransferase: NYR30_07145.
* (2R)-3-Sulfolactate <=> 3-Sulfopyruvate. (2R)-3-Sulfolactate + NAD+ <=> 3-Sulfopyruvate + NADH + H+ (R07136, EC 1.1.1.37). Catalysed by malate dehydrogenase: mdh.
* L-Arginine <=> L-Ornithine + Urea. L-Arginine + H2O <=> L-Ornithine + Urea (R00551, EC 3.5.3.1). Catalysed by arginase: rocF (NYR30_01090), NYR30_11975.
* L-Aspartate 4-semialdehyde <=> L-2,4-Diaminobutanoate. L-Glutamate + L-Aspartate 4-semialdehyde <=> 2-Oxoglutarate + L-2,4-Diaminobutanoate (R06977, EC 2.6.1.76). Catalysed by diaminobutyrate-2-oxoglutarate transaminase: NYR30_01920.
* 3-Oxopropanoate <=> Acetyl-CoA. 3-Oxopropanoate + CoA + NAD+ <=> Acetyl-CoA + CO2 + NADH + H+ (R00705, EC 1.2.1.18, 1.2.1.27). Catalysed by malonate-semialdehyde dehydrogenase (acetylating) / methylmalonate-semialdehyde dehydrogenase: NYR30_01990.
* 3-Oxopropanoate <=> Acetyl-CoA. 3-Oxopropanoate + CoA + NADP+ <=> Acetyl-CoA + CO2 + NADPH + H+ (R00706, EC 1.2.1.18). Catalysed by malonate-semialdehyde dehydrogenase (acetylating) / methylmalonate-semialdehyde dehydrogenase: NYR30_01990.
* O-Phospho-L-homoserine <=> L-Threonine. O-Phospho-L-homoserine + H2O <=> L-Threonine + Orthophosphate (R01466, EC 4.2.3.1). Catalysed by threonine synthase: thrC (NYR30_02360).
* Reduced FMN <=> FMN. Reduced FMN + NAD+ <=> FMN + NADH + H+ (R05705, EC 1.5.1.36). Catalysed by flavin reductase (NADH): hpaC (NYR30_10185).
* 1-Dephospho-KDO2-lipid A <=> 1-PEtN-KDO2-lipid A. Phosphatidylethanolamine + 1-Dephospho-KDO2-lipid A <=> Diacylglycerol + 1-PEtN-KDO2-lipid A (R12202, EC 2.7.8.43). Catalysed by lipid A ethanolaminephosphotransferase: NYR30_10850.
* L-Serine <=> Pyruvate. L-Serine <=> Pyruvate + Ammonia (R00220, EC 4.3.1.17, 4.3.1.19). Catalysed by L-serine dehydratase: NYR30_05205; threonine dehydratase: ilvA.
* 8-Amino-7-(carboxyamino)nonanoate <=> Dethiobiotin. 8-Amino-7-(carboxyamino)nonanoate + ATP <=> Dethiobiotin + ADP + Orthophosphate (R12934, EC 6.3.3.3). Catalysed by dethiobiotin synthetase: bioD.
* dTDP-glucose <=> dTDP-4-oxo-6-deoxy-D-glucose. dTDP-glucose <=> dTDP-4-oxo-6-deoxy-D-glucose + H2O (R06513, EC 4.2.1.46). Catalysed by dTDP-glucose 4,6-dehydratase: rfbB (NYR30_04030).
* Decaprenol phosphate + UDP-N-acetyl-D-glucosamine <=> GlcNAc-pyrophosphoryldecaprenol. UDP-N-acetyl-D-glucosamine + Decaprenol phosphate <=> UMP + GlcNAc-pyrophosphoryldecaprenol (R12075, EC 2.7.8.35). Catalysed by UDP-GlcNAc:undecaprenyl-phosphate/decaprenyl-phosphate GlcNAc-1-phosphate transferase: wecA (NYR30_08865).
* 1D-myo-Inositol 3-phosphate <=> myo-Inositol. 1D-myo-Inositol 3-phosphate + H2O <=> myo-Inositol + Orthophosphate (R01187, EC 3.1.3.25). Catalysed by myo-inositol-1(or 4)-monophosphatase: NYR30_02945, suhB (NYR30_09925).
* 6-Phospho-D-gluconate <=> 2-Dehydro-3-deoxy-6-phospho-D-gluconate. 6-Phospho-D-gluconate <=> 2-Dehydro-3-deoxy-6-phospho-D-gluconate + H2O (R02036, EC 4.2.1.12). Catalysed by phosphogluconate dehydratase: edd (NYR30_02105).
* (S)-Malate <=> Pyruvate + CO2. (S)-Malate + NADP+ <=> Pyruvate + CO2 + NADPH + H+ (R00216, EC 1.1.1.40). Catalysed by malate dehydrogenase (oxaloacetate-decarboxylating)(NADP+): NYR30_08415.
* Dihydrolipoylprotein <=> Lipoylprotein. Dihydrolipoylprotein + NAD+ <=> Lipoylprotein + NADH + H+ (R03815, EC 1.8.1.4). Catalysed by dihydrolipoyl dehydrogenase: lpdA.
* sn-Glycerol 3-phosphate <=> 1-Acyl-sn-glycerol 3-phosphate. sn-Glycerol 3-phosphate + Acyl-CoA <=> 1-Acyl-sn-glycerol 3-phosphate + CoA (R00851, EC 2.3.1.15). Catalysed by glycerol-3-phosphate O-acyltransferase: plsB (NYR30_02020).
* 1-Acyl-sn-glycerol 3-phosphate <=> Phosphatidate. Phosphatidate + CoA <=> 1-Acyl-sn-glycerol 3-phosphate + Acyl-CoA (R02241, EC 2.3.1.51). Catalysed by 1-acyl-sn-glycerol-3-phosphate acyltransferase: NYR30_08540.
* 1,6-Anhydro-N-acetyl-beta-muramate <=> N-Acetylmuramic acid 6-phosphate. ATP + 1,6-Anhydro-N-acetyl-beta-muramate + H2O <=> ADP + N-Acetylmuramic acid 6-phosphate (R12755, EC 2.7.1.170). Catalysed by anhydro-N-acetylmuramic acid kinase: NYR30_12795.
* Succinate semialdehyde <=> Succinate. Succinate semialdehyde + NAD+ + H2O <=> Succinate + NADH + H+ (R00713, EC 1.2.1.16). Catalysed by succinate-semialdehyde dehydrogenase / glutarate-semialdehyde dehydrogenase: NYR30_10255.
* Succinate semialdehyde <=> Succinate. Succinate semialdehyde + NADP+ + H2O <=> Succinate + NADPH + H+ (R00714, EC 1.2.1.16, 1.2.1.79). Catalysed by succinate-semialdehyde dehydrogenase / glutarate-semialdehyde dehydrogenase: NYR30_10255.
* L-Ornithine <=> D-Ornithine (R00672, EC 5.1.1.10). Catalysed by amino-acid racemase: NYR30_09165.
* L-Arogenate <=> L-Phenylalanine. L-Arogenate <=> L-Phenylalanine + H2O + CO2 (R00691, EC 4.2.1.51). Catalysed by chorismate mutase / prephenate dehydratase: pheA.
* N-Acetyl-D-glucosamine <=> N-Acetyl-D-glucosamine 6-phosphate. ATP + N-Acetyl-D-glucosamine <=> ADP + N-Acetyl-D-glucosamine 6-phosphate (R01201, EC 2.7.1.59). Catalysed by N-acetylglucosamine kinase: nagK (NYR30_09560).
* Starch <=> D-Glucose 1-phosphate. Starch + Orthophosphate <=> Amylose + D-Glucose 1-phosphate (R02111, EC 2.4.1.1). Catalysed by glycogen phosphorylase: NYR30_05490; glycogen debranching enzyme: glgX (NYR30_05505).
* Hexadecanoic acid <=> Palmitoyl-CoA. ATP + Hexadecanoic acid + CoA <=> AMP + Palmitoyl-CoA + Diphosphate (R01280, EC 6.2.1.3). Catalysed by long-chain-fatty-acid---CoA ligase: NYR30_03675, fadD (NYR30_06510).
* D-Ribose 5-phosphate <=> 5-Phospho-alpha-D-ribose 1-diphosphate. ATP + D-Ribose 5-phosphate <=> AMP + 5-Phospho-alpha-D-ribose 1-diphosphate (R01049, EC 2.7.6.1). Catalysed by ribose-phosphate pyrophosphokinase: NYR30_05975.
* D-Ribose 5-phosphate + D-Glyceraldehyde 3-phosphate + L-Glutamine <=> Pyridoxal phosphate. D-Ribose 5-phosphate + D-Glyceraldehyde 3-phosphate + L-Glutamine <=> Pyridoxal phosphate + L-Glutamate + 3 H2O + Orthophosphate (R10089, EC 4.3.3.6). Catalysed by pyridoxal 5'-phosphate synthase pdxS subunit: pdxS (NYR30_09535); pyridoxal 5'-phosphate synthase pdxT subunit: pdxT (NYR30_09530).
* 2-Oxoadipate <=> Glutaryl-CoA. 2-Oxoadipate + CoA + NAD+ <=> Glutaryl-CoA + CO2 + NADH + H+ (R01933, EC 1.2.1.-). Catalysed by dihydrolipoyl dehydrogenase: lpdA; 2-oxoglutarate dehydrogenase E2 component (dihydrolipoamide succinyltransferase): odhB.
* Malonyl-[acyl-carrier protein] + Hexadecanoyl-[acp] <=> 3-Oxostearoyl-[acp]. Hexadecanoyl-[acp] + Malonyl-[acyl-carrier protein] <=> 3-Oxostearoyl-[acp] + Acyl-carrier protein + CO2 (R07762, EC 2.3.1.179, 2.3.1.41). Catalysed by 3-oxoacyl-[acyl-carrier-protein] synthase I: fabB, NYR30_11865; 3-oxoacyl-[acyl-carrier-protein] synthase II: NYR30_11880.
* 3-Oxostearoyl-[acp] <=> (3R)-3-Hydroxyoctadecanoyl-[acyl-carrier protein]. 3-Oxostearoyl-[acp] + NADPH + H+ <=> (3R)-3-Hydroxyoctadecanoyl-[acyl-carrier protein] + NADP+ (R07763, EC 1.1.1.100). Catalysed by 3-oxoacyl-[acyl-carrier protein] reductase: fabG, NYR30_11875.
* (3R)-3-Hydroxyoctadecanoyl-[acyl-carrier protein] <=> (2E)-Octadecenoyl-[acp]. (3R)-3-Hydroxyoctadecanoyl-[acyl-carrier protein] <=> (2E)-Octadecenoyl-[acp] + H2O (R07764, EC 2.3.1.-, 4.2.1.-). Catalysed by 3-hydroxyacyl-[acyl-carrier-protein] dehydratase: fabZ.
* (2E)-Octadecenoyl-[acp] <=> Octadecanoyl-[acyl-carrier protein]. (2E)-Octadecenoyl-[acp] + NADH + H+ <=> Octadecanoyl-[acyl-carrier protein] + NAD+ (R07765, EC 1.3.1.9). Catalysed by enoyl-[acyl-carrier protein] reductase I: fabI.
* CoA <=> Acyl-carrier protein. CoA + Apo-[acyl-carrier protein] <=> Adenosine 3',5'-bisphosphate + Acyl-carrier protein (R01625, EC 2.7.8.-). Catalysed by 4'-phosphopantetheinyl transferase: NYR30_10345.
* Pantetheine 4'-phosphate <=> Dephospho-CoA. Dephospho-CoA + H2O <=> Pantetheine 4'-phosphate + AMP (R03036, EC 3.6.1.9). Catalysed by nucleoside triphosphate diphosphatase: mazG (NYR30_10830).
* (S)-3-Hydroxybutanoyl-CoA <=> (R)-3-Hydroxybutanoyl-CoA (R03276, EC 5.1.2.3). Catalysed by 3-hydroxyacyl-CoA dehydrogenase / enoyl-CoA hydratase / 3-hydroxybutyryl-CoA epimerase: NYR30_10320.
* Propanoyl-CoA <=> Propanoyl phosphate. Propanoyl-CoA + Orthophosphate <=> Propanoyl phosphate + CoA (R00921, EC 2.3.1.8). Catalysed by phosphate acetyltransferase: pta.
* Propanoyl-CoA <=> 2-Methylacetoacetyl-CoA. Propanoyl-CoA + Acetyl-CoA <=> CoA + 2-Methylacetoacetyl-CoA (R00927, EC 2.3.1.16). Catalysed by acetyl-CoA acyltransferase: NYR30_10315.
* Fumarate <=> L-Aspartate. L-Aspartate <=> Fumarate + Ammonia (R00490, EC 4.3.1.1). Catalysed by aspartate ammonia-lyase: aspA (NYR30_01560).
* L-Glutamate <=> L-Glutamine. L-Glutamine + H2O <=> L-Glutamate + Ammonia (R00256, EC 6.3.5.5). Catalysed by carbamoyl-phosphate synthase large subunit: carB; carbamoyl-phosphate synthase small subunit: carA.
* L-Glutamate <=> D-Glutamate (R00260, EC 5.1.1.3). Catalysed by glutamate racemase: murI (NYR30_10490).
* 2-Oxoglutarate <=> L-Glutamate. 2 L-Glutamate + NADP+ <=> L-Glutamine + 2-Oxoglutarate + NADPH + H+ (R00114, EC 1.4.1.13). Catalysed by glutamate synthase (NADPH) large chain: gltB; glutamate synthase (NADPH) small chain: NYR30_08885.
* L-Glutamate <=> (S)-1-Pyrroline-5-carboxylate. (S)-1-Pyrroline-5-carboxylate + NAD+ + 2 H2O <=> L-Glutamate + NADH + H+ (R00707, EC 1.2.1.88). Catalysed by RHH-type transcriptional regulator, proline utilization regulon repressor / proline dehydrogenase / delta 1-pyrroline-5-carboxylate dehydrogenase: putA.
* 2-Hydroxy-3-oxopropanoate <=> 2-Dehydro-3-deoxy-D-glucarate. 2-Hydroxy-3-oxopropanoate + Pyruvate <=> 2-Dehydro-3-deoxy-D-glucarate (R03277, EC 4.1.2.20). Catalysed by 2-dehydro-3-deoxyglucarate aldolase: garL (NYR30_03785).
* Glyoxylate <=> Glycolate. Glycolate + NADP+ <=> Glyoxylate + NADPH + H+ (R00465, EC 1.1.1.79). Catalysed by glyoxylate/hydroxypyruvate/2-ketogluconate reductase: NYR30_10170.
* (4R)-4-Hydroxy-2-oxoglutarate <=> L-erythro-4-Hydroxyglutamate. L-erythro-4-Hydroxyglutamate + 2-Oxoglutarate <=> (4R)-4-Hydroxy-2-oxoglutarate + L-Glutamate (R05052, EC 2.6.1.1). Catalysed by aspartate aminotransferase: NYR30_04875.
* L-erythro-4-Hydroxyglutamate <=> L-1-Pyrroline-3-hydroxy-5-carboxylate. L-1-Pyrroline-3-hydroxy-5-carboxylate + NAD+ + 2 H2O <=> L-erythro-4-Hydroxyglutamate + NADH + H+ (R04444, EC 1.2.1.88). Catalysed by RHH-type transcriptional regulator, proline utilization regulon repressor / proline dehydrogenase / delta 1-pyrroline-5-carboxylate dehydrogenase: putA.
* L-erythro-4-Hydroxyglutamate <=> L-1-Pyrroline-3-hydroxy-5-carboxylate. L-1-Pyrroline-3-hydroxy-5-carboxylate + NADP+ + 2 H2O <=> L-erythro-4-Hydroxyglutamate + NADPH + H+ (R04445, EC 1.2.1.88). Catalysed by RHH-type transcriptional regulator, proline utilization regulon repressor / proline dehydrogenase / delta 1-pyrroline-5-carboxylate dehydrogenase: putA.
* L-erythro-4-Hydroxyglutamate <=> L-4-Hydroxyglutamate semialdehyde. L-erythro-4-Hydroxyglutamate + NADH + H+ <=> L-4-Hydroxyglutamate semialdehyde + NAD+ + H2O (R05051, EC 1.2.1.88). Catalysed by RHH-type transcriptional regulator, proline utilization regulon repressor / proline dehydrogenase / delta 1-pyrroline-5-carboxylate dehydrogenase: putA.
* Pyridoxine <=> Pyridoxine phosphate. ATP + Pyridoxine <=> ADP + Pyridoxine phosphate (R01909, EC 2.7.1.35). Catalysed by pyridoxine kinase: pdxY (NYR30_03330).
* Acetate <=> Acetyl adenylate. ATP + Acetate <=> Diphosphate + Acetyl adenylate (R00316, EC 6.2.1.1). Catalysed by acetyl-CoA synthetase: acs.
* Acetyl adenylate <=> Acetyl-CoA. Acetyl adenylate + CoA <=> AMP + Acetyl-CoA (R00236, EC 6.2.1.1). Catalysed by acetyl-CoA synthetase: acs.
* Acetyl phosphate <=> Acetate. Acetyl phosphate + H2O <=> Acetate + Orthophosphate (R00317, EC 3.6.1.7). Catalysed by acylphosphatase: NYR30_07020.
* Pyruvate <=> Acetyl-CoA. Pyruvate + CoA + NAD+ <=> Acetyl-CoA + CO2 + NADH + H+ (R00209, EC 1.2.1.104). Catalysed by pyruvate dehydrogenase E1 component: aceE (NYR30_03825); dihydrolipoyl dehydrogenase: lpdA; pyruvate dehydrogenase E2 component (dihydrolipoyllysine-residue acetyltransferase): aceF (NYR30_03830).
* Pyruvate <=> Acetyl-CoA. Acetyl-CoA + Formate <=> CoA + Pyruvate (R00212, EC 2.3.1.54). Catalysed by formate C-acetyltransferase: pflB (NYR30_09600).
* Pyruvate <=> (S)-Lactate. (S)-Lactate + NAD+ <=> Pyruvate + NADH + H+ (R00703, EC 1.1.1.27). Catalysed by L-lactate dehydrogenase: NYR30_04985.
* Pyruvate <=> L-Cysteine. L-Cysteine + H2O <=> Hydrogen sulfide + Pyruvate + Ammonia (R00782, EC 4.4.1.13). Catalysed by cysteine-S-conjugate beta-lyase: metC.
* L-Cystine <=> Thiocysteine. L-Cystine + H2O <=> Pyruvate + Ammonia + Thiocysteine (R02408, EC 4.4.1.13). Catalysed by cysteine-S-conjugate beta-lyase: metC.
* L-Cysteate <=> 3-Sulfopyruvate. L-Cysteate + 2-Oxoglutarate <=> 3-Sulfopyruvate + L-Glutamate (R02433, EC 2.6.1.1). Catalysed by aspartate aminotransferase: NYR30_04875.
* D-Alanine <=> D-Alanyl-D-alanine. ATP + 2 D-Alanine <=> ADP + Orthophosphate + D-Alanyl-D-alanine (R01150, EC 6.3.2.4). Catalysed by D-alanine-D-alanine ligase: NYR30_07770.
* L-Cysteine <=> D-Cysteine (R00903, EC 5.1.1.10). Catalysed by amino-acid racemase: NYR30_09165.
* 3-Sulfinylpyruvate <=> 3-Sulfino-L-alanine. 3-Sulfino-L-alanine + 2-Oxoglutarate <=> 3-Sulfinylpyruvate + L-Glutamate (R02619, EC 2.6.1.1). Catalysed by aspartate aminotransferase: NYR30_04875.
* L-Cysteine + [Enzyme]-cysteine <=> [Enzyme]-S-sulfanylcysteine. [Enzyme]-cysteine + L-Cysteine <=> [Enzyme]-S-sulfanylcysteine + L-Alanine (R07460, EC 2.8.1.7). Catalysed by cysteine desulfurase: NYR30_09910.
* Mercaptopyruvate <=> L-Cysteine. L-Cysteine + 2-Oxoglutarate <=> Mercaptopyruvate + Glutamate (R00896, EC 2.6.1.1). Catalysed by aspartate aminotransferase: NYR30_04875.
* Methylglyoxal <=> Hydroxyacetone. Methylglyoxal + NADPH + H+ <=> Hydroxyacetone + NADP+ (R02528, EC 1.1.1.-). Catalysed by NADP-dependent alcohol dehydrogenase: NYR30_11495.
* Phosphoenolpyruvate <=> Pyruvate. Nucleoside triphosphate + Pyruvate <=> NDP + Phosphoenolpyruvate (R02320, EC 2.7.1.40). Catalysed by pyruvate kinase: pyk.
* Glyoxylate <=> Glycolate. Glycolate + NAD+ <=> Glyoxylate + NADH + H+ (R00717, EC 1.1.1.29). Catalysed by glycerate dehydrogenase: NYR30_05895.
* 2-Oxoglutarate <=> Succinyl-CoA. 2-Oxoglutarate + CoA + NAD+ <=> Succinyl-CoA + CO2 + NADH + H+ (R08549, EC 1.2.1.105). Catalysed by 2-oxoglutarate dehydrogenase E1 component: sucA; dihydrolipoyl dehydrogenase: lpdA; 2-oxoglutarate dehydrogenase E2 component (dihydrolipoamide succinyltransferase): odhB.
* L-Glutamine <=> D-Glutamine (R00579, EC 5.1.1.10). Catalysed by amino-acid racemase: NYR30_09165.
* Succinate semialdehyde <=> 2,4-Dihydroxyhept-2-enedioate. Succinate semialdehyde + Pyruvate <=> 2,4-Dihydroxyhept-2-enedioate (R01647, EC 4.1.2.52). Catalysed by 4-hydroxy-2-oxoheptanedioate aldolase: hpaI (NYR30_10250).
* 2-Methylprop-2-enoyl-CoA <=> (S)-3-Hydroxyisobutyryl-CoA. 2-Methylprop-2-enoyl-CoA + H2O <=> (S)-3-Hydroxyisobutyryl-CoA (R04224, EC 4.2.1.17). Catalysed by 3-hydroxyacyl-CoA dehydrogenase / enoyl-CoA hydratase / 3-hydroxybutyryl-CoA epimerase: NYR30_10320.
* (S)-Methylmalonate semialdehyde <=> Propanoyl-CoA. (S)-Methylmalonate semialdehyde + CoA + NAD+ <=> Propanoyl-CoA + CO2 + NADH + H+ (R00935, EC 1.2.1.27). Catalysed by malonate-semialdehyde dehydrogenase (acetylating) / methylmalonate-semialdehyde dehydrogenase: NYR30_01990.
* (9Z,12Z,15Z)-Octadecatrienoic acid <=> Phosphatidylcholine. Phosphatidylcholine + H2O <=> 1-Acyl-sn-glycero-3-phosphocholine + (9Z,12Z,15Z)-Octadecatrienoic acid (R07859, EC 3.1.1.4). Catalysed by phospholipase A1/A2: NYR30_00950.
* (9Z,12Z,15Z)-Octadecatrienoic acid <=> Phosphatidylcholine. Phosphatidylcholine + H2O <=> 2-Acyl-sn-glycero-3-phosphocholine + (9Z,12Z,15Z)-Octadecatrienoic acid (R07860, EC 3.1.1.32). Catalysed by phospholipase A1/A2: NYR30_00950.
* 3-Fumarylpyruvate <=> Fumarate + Pyruvate. 3-Fumarylpyruvate + H2O <=> Fumarate + Pyruvate (R01085, EC 3.7.1.20). Catalysed by fumarylpyruvate hydrolase: NYR30_01085.
* 4-Hydroxyphenylacetate <=> 3,4-Dihydroxyphenylacetate. 4-Hydroxyphenylacetate + Oxygen + NADH + H+ <=> 3,4-Dihydroxyphenylacetate + NAD+ + H2O (R02698, EC 1.14.14.9). Catalysed by 4-hydroxyphenylacetate 3-monooxygenase: hpaB (NYR30_10190); flavin reductase (NADH): hpaC.
* Itaconate <=> Itaconyl-CoA. ATP + Itaconate + CoA <=> ADP + Orthophosphate + Itaconyl-CoA (R02404, EC 6.2.1.5). Catalysed by succinyl-CoA synthetase alpha subunit: sucD; succinyl-CoA synthetase beta subunit: sucC.
* Glycerone phosphate <=> Methylglyoxal. Glycerone phosphate <=> Methylglyoxal + Orthophosphate (R01016, EC 4.2.3.3). Catalysed by methylglyoxal synthase: NYR30_07010.
* 2-Deoxy-5-keto-D-gluconic acid 6-phosphate <=> 2-Deoxy-5-keto-D-gluconic acid. 2-Deoxy-5-keto-D-gluconic acid + ATP <=> 2-Deoxy-5-keto-D-gluconic acid 6-phosphate + ADP (R05661, EC 2.7.1.92). Catalysed by 5-dehydro-2-deoxygluconokinase: iolC (NYR30_10150).
* D-Ribulose 5-phosphate <=> D-Ribulose. ATP + D-Ribulose <=> ADP + D-Ribulose 5-phosphate (R01526, EC 2.7.1.16). Catalysed by L-ribulokinase: NYR30_10630; ribulokinase: NYR30_02720.
* GTP <=> GMP. GTP + H2O <=> GMP + Diphosphate (R00426, EC 3.6.1.9). Catalysed by nucleoside triphosphate diphosphatase: mazG.
* GTP <=> Guanosine 3'-diphosphate 5'-triphosphate. ATP + GTP <=> AMP + Guanosine 3'-diphosphate 5'-triphosphate (R00429, EC 2.7.6.5). Catalysed by GTP pyrophosphokinase: relA (NYR30_13430); GTP diphosphokinase / guanosine-3',5'-bis(diphosphate) 3'-diphosphatase: spoT (NYR30_10505).
* Guanosine 3'-diphosphate 5'-triphosphate <=> Guanosine 3',5'-bis(diphosphate). Guanosine 3'-diphosphate 5'-triphosphate + H2O <=> Guanosine 3',5'-bis(diphosphate) + Orthophosphate (R03409, EC 3.6.1.11, 3.6.1.40). Catalysed by exopolyphosphatase / guanosine-5'-triphosphate,3'-diphosphate pyrophosphatase: NYR30_04625, ppx (NYR30_11330).
* Guanosine 3',5'-bis(diphosphate) <=> GDP. Guanosine 3',5'-bis(diphosphate) + H2O <=> GDP + Diphosphate (R00336, EC 3.1.7.2). Catalysed by GTP diphosphokinase / guanosine-3',5'-bis(diphosphate) 3'-diphosphatase: spoT.
* GDP <=> GTP. GTP + Pyruvate <=> GDP + Phosphoenolpyruvate (R00430, EC 2.7.1.40). Catalysed by pyruvate kinase: pyk.
* GTP <=> 3',5'-Cyclic GMP. GTP <=> 3',5'-Cyclic GMP + Diphosphate (R00434, EC 4.6.1.1). Catalysed by adenylate cyclase, class 1: NYR30_04810.
* Guanine <=> GMP. GMP + Diphosphate <=> Guanine + 5-Phospho-alpha-D-ribose 1-diphosphate (R01229, EC 2.4.2.22, 2.4.2.8). Catalysed by hypoxanthine phosphoribosyltransferase: hpt (NYR30_06005); xanthine phosphoribosyltransferase: gpt (NYR30_03085).
* Xanthine <=> Xanthosine 5'-phosphate. Xanthosine 5'-phosphate + Diphosphate <=> Xanthine + 5-Phospho-alpha-D-ribose 1-diphosphate (R02142, EC 2.4.2.22, 2.4.2.8). Catalysed by hypoxanthine phosphoribosyltransferase: hpt; xanthine phosphoribosyltransferase: gpt.
* Xanthosine 5'-phosphate <=> Xanthosine. Xanthosine 5'-phosphate + H2O <=> Xanthosine + Orthophosphate (R02719, EC 3.1.3.5). Catalysed by 5'/3'-nucleotidase: surE; 5'-nucleotidase / UDP-sugar diphosphatase: ushA.
* Xanthosine <=> Xanthine. Xanthosine + Orthophosphate <=> Xanthine + alpha-D-Ribose 1-phosphate (R02297, EC 2.4.2.1). Catalysed by purine-nucleoside phosphorylase: deoD.
* dGTP <=> dGMP. dGTP + H2O <=> dGMP + Diphosphate (R01855, EC 3.6.1.-). Catalysed by XTP/dITP diphosphohydrolase: NYR30_12890.
* dGTP <=> Deoxyguanosine. dGTP + H2O <=> Deoxyguanosine + Triphosphate (R01856, EC 3.1.5.1). Catalysed by dGTPase: NYR30_05840.
* Deoxyguanosine <=> dGMP. dGMP + H2O <=> Deoxyguanosine + Orthophosphate (R01968, EC 3.1.3.5). Catalysed by 5'/3'-nucleotidase: surE; 5'-nucleotidase / UDP-sugar diphosphatase: ushA.
* Deoxyguanosine <=> Guanine. Deoxyguanosine + Orthophosphate <=> Guanine + 2-Deoxy-D-ribose 1-phosphate (R01969, EC 2.4.2.1). Catalysed by purine-nucleoside phosphorylase: deoD.
* GTP <=> dGTP. GTP + Formate <=> dGTP + CO2 + H2O (R11633, EC 1.1.98.6). Catalysed by ribonucleoside-triphosphate reductase (formate): nrdD (NYR30_02605).
* Dihydrofolate <=> Folate. Dihydrofolate + NAD+ <=> Folate + NADH + H+ (R02235, EC 1.5.1.3). Catalysed by dihydrofolate reductase: folA.
* Folate <=> Tetrahydrofolate. Tetrahydrofolate + 2 NAD+ <=> Folate + 2 NADH + 2 H+ (R00937, EC 1.5.1.3). Catalysed by dihydrofolate reductase: folA.
* Folinic acid <=> 5,10-Methenyltetrahydrofolate. ATP + Folinic acid + H+ <=> ADP + Orthophosphate + 5,10-Methenyltetrahydrofolate (R02301, EC 6.3.3.2). Catalysed by 5-formyltetrahydrofolate cyclo-ligase: NYR30_01475.
* Tetrahydrofolate <=> 10-Formyltetrahydrofolate. L-Methionyl-tRNA + 10-Formyltetrahydrofolate <=> Tetrahydrofolate + N-Formylmethionyl-tRNA (R03940, EC 2.1.2.9). Catalysed by methionyl-tRNA formyltransferase: fmt (NYR30_12375).
* Tetrahydrofolate <=> 5,10-Methenyltetrahydrofolate. 5'-Phosphoribosylglycinamide + 5,10-Methenyltetrahydrofolate + H2O <=> 5'-Phosphoribosyl-N-formylglycinamide + Tetrahydrofolate (R04326, EC 2.1.2.2). Catalysed by phosphoribosylglycinamide formyltransferase 1: purN.
* Folate <=> Tetrahydrofolate. Tetrahydrofolate + 2 NADP+ <=> Folate + 2 NADPH + 2 H+ (R00940, EC 1.5.1.3). Catalysed by dihydrofolate reductase: folA.
* Dihydrofolate <=> Folate. Dihydrofolate + NADP+ <=> Folate + NADPH + H+ (R02236, EC 1.5.1.3). Catalysed by dihydrofolate reductase: folA.
* Thiosulfate <=> Sulfite. Thiosulfate + Cyanide ion <=> Sulfite + Thiocyanate (R01931, EC 2.8.1.1). Catalysed by thiosulfate sulfurtransferase: glpE (NYR30_11335).
* P1,P4-Bis(5'-adenosyl)tetraphosphate <=> ADP. P1,P4-Bis(5'-adenosyl)tetraphosphate + H2O <=> 2 ADP (R00125, EC 3.6.1.41). Catalysed by bis(5'-nucleosyl)-tetraphosphatase (symmetrical): apaH (NYR30_01230).
* AMP <=> Adenine. AMP + H2O <=> Adenine + D-Ribose 5-phosphate (R00182, EC 3.2.2.4). Catalysed by pyrimidine/purine-5'-nucleotide nucleosidase: ppnN (NYR30_05445).
* Adenosine <=> Adenine. Adenosine + Orthophosphate <=> Adenine + alpha-D-Ribose 1-phosphate (R01561, EC 2.4.2.1). Catalysed by purine-nucleoside phosphorylase: deoD; purine-nucleoside/S-methyl-5'-thioadenosine phosphorylase / adenosine deaminase: pgeF.
* AMP <=> Adenine. AMP + Diphosphate <=> Adenine + 5-Phospho-alpha-D-ribose 1-diphosphate (R00190, EC 2.4.2.7). Catalysed by adenine phosphoribosyltransferase: apt (NYR30_08645).
* ATP <=> AMP. ATP + H2O <=> AMP + Diphosphate (R00087, EC 3.6.1.9). Catalysed by nucleoside triphosphate diphosphatase: mazG.
* ATP <=> 3',5'-Cyclic AMP. ATP <=> 3',5'-Cyclic AMP + Diphosphate (R00089, EC 4.6.1.1). Catalysed by adenylate cyclase, class 1: NYR30_04810.
* 3',5'-Cyclic AMP <=> AMP. 3',5'-Cyclic AMP + H2O <=> AMP (R00191, EC 3.1.4.53). Catalysed by 3',5'-cyclic-AMP phosphodiesterase: cpdA (NYR30_10330).
* dATP <=> dADP. dATP + Pyruvate <=> dADP + Phosphoenolpyruvate (R01138, EC 2.7.1.40). Catalysed by pyruvate kinase: pyk.
* dADP <=> dAMP. ATP + dAMP <=> ADP + dADP (R01547, EC 2.7.4.3). Catalysed by adenylate kinase: adk.
* dAMP <=> Deoxyadenosine. dAMP + H2O <=> Deoxyadenosine + Orthophosphate (R02088, EC 3.1.3.5). Catalysed by 5'/3'-nucleotidase: surE; 5'-nucleotidase / UDP-sugar diphosphatase: ushA.
* Deoxyadenosine <=> Adenine. Deoxyadenosine + Orthophosphate <=> Adenine + 2-Deoxy-D-ribose 1-phosphate (R02557, EC 2.4.2.1). Catalysed by purine-nucleoside phosphorylase: deoD.
* ATP <=> dATP. ATP + Formate <=> dATP + CO2 + H2O (R11634, EC 1.1.98.6). Catalysed by ribonucleoside-triphosphate reductase (formate): nrdD.
* Dimethyl sulfide <=> Dimethyl sulfoxide. Dimethyl sulfide + Menaquinone + H2O <=> Dimethyl sulfoxide + Menaquinol (R09501, EC 1.8.5.3). Catalysed by anaerobic dimethyl sulfoxide reductase subunit A: NYR30_12475; anaerobic dimethyl sulfoxide reductase subunit B: dmsB (NYR30_12480); anaerobic dimethyl sulfoxide reductase subunit C: NYR30_12485.
* L-Methionine <=> L-Methionine S-oxide. L-Methionine + Thioredoxin disulfide + H2O <=> L-Methionine S-oxide + Thioredoxin (R02025, EC 1.8.4.14). Catalysed by L-methionine (R)-S-oxide reductase: NYR30_02445.
* 1-(5'-Phosphoribosyl)-5-amino-4-imidazolecarboxamide <=> 5-Amino-4-imidazolecarboxyamide. 1-(5'-Phosphoribosyl)-5-amino-4-imidazolecarboxamide + Diphosphate <=> 5-Amino-4-imidazolecarboxyamide + 5-Phospho-alpha-D-ribose 1-diphosphate (R04378, EC 2.4.2.7). Catalysed by adenine phosphoribosyltransferase: apt.
* Hypoxanthine <=> Deoxyinosine. Deoxyinosine + Orthophosphate <=> Hypoxanthine + 2-Deoxy-D-ribose 1-phosphate (R02748, EC 2.4.2.1). Catalysed by purine-nucleoside phosphorylase: deoD.
* IMP <=> Hypoxanthine. IMP + Diphosphate <=> Hypoxanthine + 5-Phospho-alpha-D-ribose 1-diphosphate (R01132, EC 2.4.2.8). Catalysed by hypoxanthine phosphoribosyltransferase: hpt.
